A KEGG organism pathway
Organism: Bombilactobacillus folatiphilus (Prokaryotes > Bacteria > Bacilli > Bombilactobacillus)
The steps and any description are KEGG's general ones. This genome's genes are matched to them by orthology.
Only part of this genome's gene assignments is listed here. (part 2 of 3)

[Reaction sequence 17 (genes listed for only part of it)]
(5) dTMP <=> dTDP. ATP + dTMP <=> ADP + dTDP (R02094, EC 2.7.4.9). Catalysed by dTMP kinase: tmk (MOO45_01680).
(6) dTDP <=> dTTP. Reaction R02093.

[Reaction sequence 18 (genes listed for only part of it)]
(1) IMP <=> N6-(1,2-Dicarboxyethyl)-AMP. GTP + IMP + L-Aspartate <=> GDP + Orthophosphate + N6-(1,2-Dicarboxyethyl)-AMP (R01135, EC 6.3.4.4). Catalysed by adenylosuccinate synthase: MOO45_08020.
(2) N6-(1,2-Dicarboxyethyl)-AMP <=> AMP. N6-(1,2-Dicarboxyethyl)-AMP <=> Fumarate + AMP (R01083, EC 4.3.2.2). Catalysed by adenylosuccinate lyase: purB (MOO45_06415).
(3) AMP <=> ADP. ATP + AMP <=> 2 ADP (R00127, EC 2.7.4.3). Catalysed by adenylate kinase: MOO45_01420.
(4) ADP <=> ATP. Reaction R00331.

[Reaction sequence 19 (genes listed for only part of it)]
(1) UMP <=> UDP. ATP + UMP <=> ADP + UDP (R00158, EC 2.7.4.22). Catalysed by uridylate kinase: pyrH (MOO45_05060).
(2) UDP <=> UTP. Reaction R00156.
(3) UTP <=> CTP. ATP + UTP + Ammonia <=> ADP + Orthophosphate + CTP (R00571, EC 6.3.4.2). Catalysed by CTP synthase: MOO45_01065. Alternatively: ATP + UTP + L-Glutamine + H2O <=> ADP + Orthophosphate + CTP + L-Glutamate (R00573, EC 6.3.4.2). Catalysed by CTP synthase: MOO45_01065.
(4) CTP <=> CDP. Reaction R00570.

[Reaction sequence 20 (genes listed for only part of it)]
(1) Acetyl-CoA <=> Malonyl-CoA. ATP + Acetyl-CoA + HCO3- <=> ADP + Orthophosphate + Malonyl-CoA (R00742, EC 6.4.1.2). Catalysed by acetyl-CoA carboxylase, biotin carboxylase subunit: MOO45_07650; acetyl-CoA carboxylase carboxyl transferase subunit alpha: MOO45_07640; acetyl-CoA carboxylase carboxyl transferase subunit beta: MOO45_07645; acetyl-CoA carboxylase biotin carboxyl carrier protein: MOO45_07660.
(2) Malonyl-CoA <=> Malonyl-[acyl-carrier protein]. Reaction R01626.
(3) From the substrate of step 1: Acetyl-CoA <=> Acetyl-[acyl-carrier protein]. Reaction R01624.
(4) Acetyl-[acyl-carrier protein] + Malonyl-[acyl-carrier protein] <=> Acetoacetyl-[acp]. Reaction R04355 (fabF), as in step 1 of reaction sequence 1.
- Alternative to steps 3-4: Acetyl-CoA + Malonyl-[acyl-carrier protein] <=> Acetoacetyl-[acp]. Acetyl-CoA + Malonyl-[acyl-carrier protein] <=> Acetoacetyl-[acp] + CoA + CO2 (R10707, EC 2.3.1.180). Catalysed by 3-oxoacyl-[acyl-carrier-protein] synthase III: MOO45_07690.

[Reaction sequence 21 (genes listed for only part of it)]
(1) L-Methionine <=> S-Adenosyl-L-methionine. Orthophosphate + Diphosphate + S-Adenosyl-L-methionine <=> ATP + L-Methionine + H2O (R00177, EC 2.5.1.6). Catalysed by S-adenosylmethionine synthetase: metK (MOO45_05340).
(2) S-Adenosyl-L-methionine <=> S-Adenosyl-L-homocysteine. Reaction R10404.
(3) S-Adenosyl-L-homocysteine <=> S-Ribosyl-L-homocysteine. S-Adenosyl-L-homocysteine + H2O <=> S-Ribosyl-L-homocysteine + Adenine (R00194, EC 3.2.2.9). Catalysed by adenosylhomocysteine nucleosidase: MOO45_03485.
(4) S-Ribosyl-L-homocysteine <=> L-Homocysteine. S-Ribosyl-L-homocysteine <=> (S)-4,5-Dihydroxypentane-2,3-dione + L-Homocysteine (R01291, EC 4.4.1.21). Catalysed by S-ribosylhomocysteine lyase: MOO45_04825.
(5) L-Homocysteine <=> L-Cystathionine. Reaction R10305.
(6) L-Cystathionine <=> L-Cysteine. Reaction R01001.

[Further reactions]
- 3-Oxohexanoyl-CoA <=> Butanoyl-CoA + Acetyl-CoA. Acetyl-CoA + Butanoyl-CoA <=> CoA + 3-Oxohexanoyl-CoA (R01177, EC 2.3.1.9). Catalysed by acetyl-CoA C-acetyltransferase: MOO45_06020.
- 2-Hydroxymuconate <=> gamma-Oxalocrotonate (R03966, EC 5.3.2.6). Catalysed by 4-oxalocrotonate tautomerase: MOO45_04610.
- 2-Hydroxy-5-methyl-cis,cis-muconate <=> 2-Oxo-5-methyl-cis-muconate (R05389, EC 5.3.2.6). Catalysed by 4-oxalocrotonate tautomerase: MOO45_04610.
- D-Erythrose 4-phosphate + Glycerone phosphate <=> Sedoheptulose 1,7-bisphosphate. Sedoheptulose 1,7-bisphosphate <=> Glycerone phosphate + D-Erythrose 4-phosphate (R01829, EC 4.1.2.13). Catalysed by fructose-bisphosphate aldolase, class II: MOO45_07475.
- Dihydrofolate <=> Tetrahydrofolate. Tetrahydrofolate + NAD+ <=> Dihydrofolate + NADH + H+ (R00936, EC 1.5.1.3). Catalysed by dihydrofolate reductase: MOO45_03835.
- Dihydrofolate <=> Tetrahydrofolate. Tetrahydrofolate + NADP+ <=> Dihydrofolate + NADPH + H+ (R00939, EC 1.5.1.3). Catalysed by dihydrofolate reductase: MOO45_03835.
- 5'-Methylthioadenosine <=> 5-Methylthio-D-ribose. 5'-Methylthioadenosine + H2O <=> Adenine + 5-Methylthio-D-ribose (R01401, EC 3.2.2.9). Catalysed by adenosylhomocysteine nucleosidase: MOO45_03485.
- 1-(5'-Phosphoribosyl)-5-amino-4-(N-succinocarboxamide)-imidazole <=> 1-(5'-Phosphoribosyl)-5-amino-4-imidazolecarboxamide. 1-(5'-Phosphoribosyl)-5-amino-4-(N-succinocarboxamide)-imidazole <=> Fumarate + 1-(5'-Phosphoribosyl)-5-amino-4-imidazolecarboxamide (R04559, EC 4.3.2.2). Catalysed by adenylosuccinate lyase: purB.
- Pyruvate <=> (S)-2-Acetolactate. (S)-2-Acetolactate + CO2 <=> 2 Pyruvate (R00226, EC 2.2.1.6). Catalysed by acetolactate synthase I/II/III large subunit: MOO45_06265, alsS (MOO45_06670).
- 3-Methyl-2-oxobutanoic acid <=> L-Valine. L-Valine + 2-Oxoglutarate <=> 3-Methyl-2-oxobutanoic acid + L-Glutamate (R01214, EC 2.6.1.42). Catalysed by branched-chain amino acid aminotransferase: MOO45_06130.
- 2-Oxobutanoate <=> (S)-2-Aceto-2-hydroxybutanoate. Pyruvate + 2-Oxobutanoate <=> (S)-2-Aceto-2-hydroxybutanoate + CO2 (R08648, EC 2.2.1.6). Catalysed by acetolactate synthase I/II/III large subunit: MOO45_06265, alsS.
- (S)-3-Methyl-2-oxopentanoic acid <=> L-Isoleucine. L-Isoleucine + 2-Oxoglutarate <=> (S)-3-Methyl-2-oxopentanoic acid + L-Glutamate (R02199, EC 2.6.1.42). Catalysed by branched-chain amino acid aminotransferase: MOO45_06130.
- 2-Succinylbenzoate <=> 2-Succinylbenzoyl-CoA. ATP + 2-Succinylbenzoate + CoA <=> AMP + Diphosphate + 2-Succinylbenzoyl-CoA (R04030, EC 6.2.1.26). Catalysed by o-succinylbenzoate---CoA ligase: MOO45_07260.
- 2-Succinylbenzoyl-CoA <=> 1,4-Dihydroxy-2-naphthoyl-CoA. 2-Succinylbenzoyl-CoA <=> 1,4-Dihydroxy-2-naphthoyl-CoA + H2O (R07263, EC 4.1.3.36). Catalysed by naphthoate synthase: menB (MOO45_07255).
- 1,4-Dihydroxy-2-naphthoyl-CoA <=> 1,4-Dihydroxy-2-naphthoate. 1,4-Dihydroxy-2-naphthoyl-CoA + H2O <=> 1,4-Dihydroxy-2-naphthoate + CoA (R07262, EC 3.1.2.28). Catalysed by 1,4-dihydroxy-2-naphthoyl-CoA hydrolase: MOO45_07250.
- L-Glutamate <=> L-Glutamyl-tRNA(Glu). tRNA(Glu) + L-Glutamate + ATP <=> L-Glutamyl-tRNA(Glu) + Diphosphate + AMP (R05578, EC 6.1.1.24). Catalysed by nondiscriminating glutamyl-tRNA synthetase: gltX (MOO45_01565).
- 2-Phosphoglycolate <=> Glycolate. 2-Phosphoglycolate + H2O <=> Glycolate + Orthophosphate (R01334, EC 3.1.3.18). Catalysed by phosphoglycolate phosphatase: MOO45_07490.
- Glycine <=> Ammonia. Glycine + Tetrahydrofolate + NAD+ <=> 5,10-Methylenetetrahydrofolate + Ammonia + CO2 + NADH + H+ (R01221, EC 1.4.1.27). Catalysed by dihydrolipoyl dehydrogenase: lpdA (MOO45_03555).
- Uridine <=> alpha-D-Ribose 1-phosphate. Uridine + Orthophosphate <=> Uracil + alpha-D-Ribose 1-phosphate (R01876, EC 2.4.2.2). Catalysed by pyrimidine-nucleoside phosphorylase: MOO45_06070.
- Riboflavin <=> FMN. ATP + Riboflavin <=> ADP + FMN (R00549, EC 2.7.1.26). Catalysed by riboflavin kinase / FMN adenylyltransferase: ribF (MOO45_04990).
- FMN <=> FAD. ATP + FMN <=> Diphosphate + FAD (R00161, EC 2.7.7.2). Catalysed by riboflavin kinase / FMN adenylyltransferase: ribF.
- Adenylyl-[sulfur-carrier protein] <=> Thiocarboxy-[sulfur-carrier protein]. [Enzyme]-S-sulfanylcysteine + Adenylyl-[sulfur-carrier protein] + Reduced acceptor <=> AMP + Thiocarboxy-[sulfur-carrier protein] + [Enzyme]-cysteine + Acceptor (R07461, EC 2.8.1.4). Catalysed by tRNA uracil 4-sulfurtransferase: thiI (MOO45_03320).
- 4-Amino-5-hydroxymethyl-2-methylpyrimidine diphosphate + 2-(2-Carboxy-4-methylthiazol-5-yl)ethyl phosphate <=> Thiamin monophosphate. 4-Amino-5-hydroxymethyl-2-methylpyrimidine diphosphate + 2-(2-Carboxy-4-methylthiazol-5-yl)ethyl phosphate <=> Thiamin monophosphate + Diphosphate + CO2 (R10712, EC 2.5.1.3). Catalysed by thiamine-phosphate pyrophosphorylase: thiE.
- 1,4-Dihydroxy-2-naphthoate + all-trans-Polyprenyl diphosphate <=> Demethylmenaquinol. all-trans-Polyprenyl diphosphate + 1,4-Dihydroxy-2-naphthoate <=> Demethylmenaquinol + Diphosphate + CO2 (R10757, EC 2.5.1.74). Catalysed by 1,4-dihydroxy-2-naphthoate polyprenyltransferase: MOO45_00100.
- N6-Acetyl-LL-2,6-diaminoheptanedioate <=> LL-2,6-Diaminoheptanedioate. N6-Acetyl-LL-2,6-diaminoheptanedioate + H2O <=> Acetate + LL-2,6-Diaminoheptanedioate (R02733, EC 3.5.1.47). Catalysed by N-acetyldiaminopimelate deacetylase: MOO45_02400.
- L-Cystathionine <=> L-Homocysteine. L-Cystathionine + H2O <=> L-Homocysteine + Ammonia + Pyruvate (R01286, EC 4.4.1.13). Catalysed by cysteine-S-conjugate beta-lyase: MOO45_07225.
- 4-Methylbenzyl alcohol <=> p-Tolualdehyde. 4-Methylbenzyl alcohol + NAD+ <=> p-Tolualdehyde + NADH + H+ (R05282, EC 1.1.1.90). Catalysed by aryl-alcohol dehydrogenase: MOO45_07805.
- 2-Methylbenzyl alcohol <=> 2-Methylbenzaldehyde. 2-Methylbenzyl alcohol + NAD+ <=> 2-Methylbenzaldehyde + NADH + H+ (R05348, EC 1.1.1.90). Catalysed by aryl-alcohol dehydrogenase: MOO45_07805.
- 3-Methylbenzyl alcohol <=> 3-Methylbenzaldehyde. 3-Methylbenzyl alcohol + NAD+ <=> 3-Methylbenzaldehyde + NADH + H+ (R05347, EC 1.1.1.90). Catalysed by aryl-alcohol dehydrogenase: MOO45_07805.
- Nicotinate D-ribonucleotide <=> Deamino-NAD+. ATP + Nicotinate D-ribonucleotide <=> Diphosphate + Deamino-NAD+ (R03005, EC 2.7.7.18). Catalysed by nicotinate-nucleotide adenylyltransferase: MOO45_02520.
- Deamino-NAD+ <=> NAD+. ATP + Deamino-NAD+ + Ammonia <=> AMP + Diphosphate + NAD+ (R00189, EC 6.3.1.5). Catalysed by NAD+ synthase: nadE (MOO45_06450).
- L-Leucine <=> 4-Methyl-2-oxopentanoate. L-Leucine + 2-Oxoglutarate <=> 4-Methyl-2-oxopentanoate + L-Glutamate (R01090, EC 2.6.1.42). Catalysed by branched-chain amino acid aminotransferase: MOO45_06130.
- Enzyme N6-(dihydrolipoyl)lysine <=> Enzyme N6-(lipoyl)lysine. Enzyme N6-(dihydrolipoyl)lysine + NAD+ <=> Enzyme N6-(lipoyl)lysine + NADH + H+ (R07618, EC 1.8.1.4). Catalysed by dihydrolipoyl dehydrogenase: lpdA.
- D-Fructose 6-phosphate <=> D-Mannose 6-phosphate. D-Mannose 6-phosphate <=> D-Fructose 6-phosphate (R00772, EC 5.3.1.8). Catalysed by mannose-6-phosphate isomerase: MOO45_01790.
- 2-Dehydropantoate <=> (R)-Pantoate. (R)-Pantoate + NADP+ <=> 2-Dehydropantoate + NADPH + H+ (R02472, EC 1.1.1.169). Catalysed by 2-dehydropantoate 2-reductase: MOO45_03330.
- Shikimate <=> Shikimate 3-phosphate. ATP + Shikimate <=> ADP + Shikimate 3-phosphate (R02412, EC 2.7.1.71). Catalysed by shikimate kinase: MOO45_01535.
- Shikimate 3-phosphate <=> 5-O-(1-Carboxyvinyl)-3-phosphoshikimate. Phosphoenolpyruvate + Shikimate 3-phosphate <=> Orthophosphate + 5-O-(1-Carboxyvinyl)-3-phosphoshikimate (R03460, EC 2.5.1.19). Catalysed by 3-phosphoshikimate 1-carboxyvinyltransferase: aroA (MOO45_01530).
- 5-O-(1-Carboxyvinyl)-3-phosphoshikimate <=> Chorismate. 5-O-(1-Carboxyvinyl)-3-phosphoshikimate <=> Chorismate + Orthophosphate (R01714, EC 4.2.3.5). Catalysed by chorismate synthase: aroC (MOO45_01525).
- Thiamin monophosphate <=> Thiamine. Thiamin monophosphate + H2O <=> Thiamine + Orthophosphate (R02135, EC 3.1.3.100). Catalysed by ribosome biogenesis GTPase / thiamine phosphate phosphatase: rsgA (MOO45_05195).
- Thiamine <=> Thiamin diphosphate. ATP + Thiamine <=> AMP + Thiamin diphosphate (R00619, EC 2.7.6.2). Catalysed by thiamine pyrophosphokinase: MOO45_05185.
- L-Glutamine <=> Carbamoyl phosphate. 2 ATP + L-Glutamine + HCO3- + H2O <=> 2 ADP + Orthophosphate + L-Glutamate + Carbamoyl phosphate (R00575, EC 6.3.5.5). Catalysed by carbamoyl-phosphate synthase small subunit: MOO45_04390.
- Orotate + 5-Phospho-alpha-D-ribose 1-diphosphate <=> Orotidine 5'-phosphate. Orotidine 5'-phosphate + Diphosphate <=> Orotate + 5-Phospho-alpha-D-ribose 1-diphosphate (R01870, EC 2.4.2.10). Catalysed by orotate phosphoribosyltransferase: pyrE (MOO45_06185).
- Orotidine 5'-phosphate <=> UMP. Orotidine 5'-phosphate <=> UMP + CO2 (R00965, EC 4.1.1.23). Catalysed by orotidine-5'-phosphate decarboxylase: pyrF (MOO45_06190).
- Ammonia <=> L-Glutamine. ATP + L-Glutamate + Ammonia <=> ADP + Orthophosphate + L-Glutamine (R00253, EC 6.3.1.2). Catalysed by glutamine synthetase: glnA (MOO45_02660).
- Decaprenol phosphate + UDP-N-acetyl-D-glucosamine <=> GlcNAc-pyrophosphoryldecaprenol. UDP-N-acetyl-D-glucosamine + Decaprenol phosphate <=> UMP + GlcNAc-pyrophosphoryldecaprenol (R12075, EC 2.7.8.35). Catalysed by UDP-GlcNAc:undecaprenyl-phosphate/decaprenyl-phosphate GlcNAc-1-phosphate transferase: MOO45_05725.
- Dihydrolipoylprotein <=> Lipoylprotein. Dihydrolipoylprotein + NAD+ <=> Lipoylprotein + NADH + H+ (R03815, EC 1.8.1.4). Catalysed by dihydrolipoyl dehydrogenase: lpdA.
- UDP-alpha-D-galactose <=> UDP-glucose. UDP-glucose <=> UDP-alpha-D-galactose (R00291, EC 5.1.3.2). Catalysed by UDP-glucose 4-epimerase: galE (MOO45_03675).
- 1-Acyl-sn-glycerol 3-phosphate <=> Phosphatidate. Phosphatidate + CoA <=> 1-Acyl-sn-glycerol 3-phosphate + Acyl-CoA (R02241, EC 2.3.1.51). Catalysed by 1-acyl-sn-glycerol-3-phosphate acyltransferase: MOO45_05085.
- Benzyl alcohol <=> Benzaldehyde. Benzyl alcohol + NAD+ <=> Benzaldehyde + NADH + H+ (R01763, EC 1.1.1.90). Catalysed by aryl-alcohol dehydrogenase: MOO45_07805.
- Phosphatidate <=> CDP-diacylglycerol. CTP + Phosphatidate <=> Diphosphate + CDP-diacylglycerol (R01799, EC 2.7.7.41). Catalysed by phosphatidate cytidylyltransferase: MOO45_05045.
- D-Glucose 1-phosphate <=> D-Glucose 6-phosphate (R08639, EC 5.4.2.2). Catalysed by phosphoglucomutase: MOO45_05630.
- UDP-N-acetyl-alpha-D-glucosamine <=> UDP-N-acetyl-D-mannosamine (R00420, EC 5.1.3.14). Catalysed by UDP-N-acetylglucosamine 2-epimerase (non-hydrolysing): wecB (MOO45_06090).
- D-Ribose 5-phosphate <=> 5-Phospho-alpha-D-ribose 1-diphosphate. ATP + D-Ribose 5-phosphate <=> AMP + 5-Phospho-alpha-D-ribose 1-diphosphate (R01049, EC 2.7.6.1). Catalysed by ribose-phosphate pyrophosphokinase: MOO45_01035.
- 2-Oxoadipate <=> Glutaryl-CoA. 2-Oxoadipate + CoA + NAD+ <=> Glutaryl-CoA + CO2 + NADH + H+ (R01933, EC 1.2.1.-). Catalysed by dihydrolipoyl dehydrogenase: lpdA.
- Malonyl-[acyl-carrier protein] + Hexadecanoyl-[acp] <=> 3-Oxostearoyl-[acp]. Hexadecanoyl-[acp] + Malonyl-[acyl-carrier protein] <=> 3-Oxostearoyl-[acp] + Acyl-carrier protein + CO2 (R07762, EC 2.3.1.179). Catalysed by 3-oxoacyl-[acyl-carrier-protein] synthase II: fabF.
- 3-Oxostearoyl-[acp] <=> (3R)-3-Hydroxyoctadecanoyl-[acyl-carrier protein]. 3-Oxostearoyl-[acp] + NADPH + H+ <=> (3R)-3-Hydroxyoctadecanoyl-[acyl-carrier protein] + NADP+ (R07763, EC 1.1.1.100). Catalysed by 3-oxoacyl-[acyl-carrier protein] reductase: MOO45_05755, MOO45_05775, fabG.
- (3R)-3-Hydroxyoctadecanoyl-[acyl-carrier protein] <=> (2E)-Octadecenoyl-[acp]. (3R)-3-Hydroxyoctadecanoyl-[acyl-carrier protein] <=> (2E)-Octadecenoyl-[acp] + H2O (R07764, EC 2.3.1.-, 4.2.1.-). Catalysed by 3-hydroxyacyl-[acyl-carrier-protein] dehydratase: fabZ.
- (2E)-Octadecenoyl-[acp] <=> Octadecanoyl-[acyl-carrier protein]. (2E)-Octadecenoyl-[acp] + NADH + H+ <=> Octadecanoyl-[acyl-carrier protein] + NAD+ (R07765, EC 1.3.1.9). Catalysed by enoyl-[acyl-carrier protein] reductase II: MOO45_07680.
- Octanoic acid <=> [Lipoyl-carrier protein E2]-N6-octanoyl-L-lysine. ATP + Octanoic acid + Lipoyl-carrier protein E2 <=> [Lipoyl-carrier protein E2]-N6-octanoyl-L-lysine + AMP + Diphosphate (R12429, EC 6.3.1.20). Catalysed by lipoate---protein ligase: MOO45_00435, MOO45_00440.
- CoA <=> Acyl-carrier protein. CoA + Apo-[acyl-carrier protein] <=> Adenosine 3',5'-bisphosphate + Acyl-carrier protein (R01625, EC 2.7.8.7). Catalysed by holo-[acyl-carrier protein] synthase: acpS (MOO45_01095).
- Propanoyl-CoA <=> Propanoyl phosphate. Propanoyl-CoA + Orthophosphate <=> Propanoyl phosphate + CoA (R00921, EC 2.3.1.8). Catalysed by phosphate acetyltransferase: pta.
- L-Glutamate <=> L-Glutamine. L-Glutamine + H2O <=> L-Glutamate + Ammonia (R00256, EC 6.3.5.5). Catalysed by carbamoyl-phosphate synthase small subunit: MOO45_04390.
- L-Glutamate <=> D-Glutamate (R00260, EC 5.1.1.3). Catalysed by glutamate racemase: murI (MOO45_01930).
- Glycine <=> L-Threonine. L-Threonine <=> Glycine + Acetaldehyde (R00751, EC 4.1.2.48). Catalysed by threonine aldolase: MOO45_06780.
- L-Aspartate <=> D-Aspartate (R00491, EC 5.1.1.13). Catalysed by aspartate racemase: MOO45_07595.
- Pyruvate <=> Acetyl phosphate. Pyruvate + Orthophosphate + Oxygen <=> Acetyl phosphate + Hydrogen peroxide + CO2 (R00207, EC 1.2.3.3). Catalysed by pyruvate oxidase: MOO45_00225, MOO45_07245.
- Acetyl phosphate <=> Acetate. Acetyl phosphate + H2O <=> Acetate + Orthophosphate (R00317, EC 3.6.1.7). Catalysed by acylphosphatase: MOO45_02565.
- Pyruvate <=> Acetyl-CoA. Pyruvate + CoA + NAD+ <=> Acetyl-CoA + CO2 + NADH + H+ (R00209, EC 1.2.1.104). Catalysed by pyruvate dehydrogenase E1 component subunit alpha: MOO45_03540; pyruvate dehydrogenase E1 component subunit beta: MOO45_03545; dihydrolipoyl dehydrogenase: lpdA; pyruvate dehydrogenase E2 component (dihydrolipoyllysine-residue acetyltransferase): MOO45_03550.
- Pyruvate <=> (S)-Lactate. (S)-Lactate + NAD+ <=> Pyruvate + NADH + H+ (R00703, EC 1.1.1.27). Catalysed by L-lactate dehydrogenase: MOO45_01155, MOO45_03660.
- Pyruvate <=> (R)-Lactate. (R)-Lactate + NAD+ <=> Pyruvate + NADH + H+ (R00704, EC 1.1.1.28). Catalysed by D-lactate dehydrogenase: MOO45_07165, MOO45_07860.
- Pyruvate <=> L-Cysteine. L-Cysteine + H2O <=> Hydrogen sulfide + Pyruvate + Ammonia (R00782, EC 4.4.1.13). Catalysed by cysteine-S-conjugate beta-lyase: MOO45_07225.
- L-Cystine <=> Thiocysteine. L-Cystine + H2O <=> Pyruvate + Ammonia + Thiocysteine (R02408, EC 4.4.1.13). Catalysed by cysteine-S-conjugate beta-lyase: MOO45_07225.
- D-Alanine <=> D-Alanyl-D-alanine. ATP + 2 D-Alanine <=> ADP + Orthophosphate + D-Alanyl-D-alanine (R01150, EC 6.3.2.4). Catalysed by D-alanine-D-alanine ligase: MOO45_00530.
- D-Alanine <=> O-D-Alanyl-poly(ribitol phosphate). ATP + D-Alanine + Poly(ribitol phosphate) <=> AMP + Diphosphate + O-D-Alanyl-poly(ribitol phosphate) (R02718, EC 6.1.1.13). Catalysed by D-alanine--poly(phosphoribitol) ligase subunit 1: dltA (MOO45_01910); D-alanine--poly(phosphoribitol) ligase subunit 2: dltC (MOO45_01920).
- L-Cysteine + [Enzyme]-cysteine <=> [Enzyme]-S-sulfanylcysteine. [Enzyme]-cysteine + L-Cysteine <=> [Enzyme]-S-sulfanylcysteine + L-Alanine (R07460, EC 2.8.1.7). Catalysed by cysteine desulfurase: MOO45_03315, MOO45_03490.
- Phosphoenolpyruvate <=> Pyruvate. Nucleoside triphosphate + Pyruvate <=> NDP + Phosphoenolpyruvate (R02320, EC 2.7.1.40). Catalysed by pyruvate kinase: pyk.
- 2-Oxoglutarate <=> Succinyl-CoA. 2-Oxoglutarate + CoA + NAD+ <=> Succinyl-CoA + CO2 + NADH + H+ (R08549, EC 1.2.1.105). Catalysed by dihydrolipoyl dehydrogenase: lpdA.
- (S)-3-Hydroxyisobutyrate <=> (S)-Methylmalonate semialdehyde. (S)-3-Hydroxyisobutyrate + NAD+ <=> (S)-Methylmalonate semialdehyde + NADH + H+ (R05066, EC 1.1.1.31). Catalysed by 3-hydroxyisobutyrate dehydrogenase: MOO45_00175.
- Isoquercitrin <=> Rutin. Rutin + H2O <=> Isoquercitrin + beta-L-Rhamnose (R13063, EC 3.2.1.40). Catalysed by alpha-L-rhamnosidase: MOO45_00910.
- GTP <=> Guanosine 3'-diphosphate 5'-triphosphate. ATP + GTP <=> AMP + Guanosine 3'-diphosphate 5'-triphosphate (R00429, EC 2.7.6.5). Catalysed by GTP diphosphokinase / guanosine-3',5'-bis(diphosphate) 3'-diphosphatase: MOO45_04775; GTP pyrophosphokinase: MOO45_00305, MOO45_05890.
- Guanosine 3',5'-bis(diphosphate) <=> GDP. Guanosine 3',5'-bis(diphosphate) + H2O <=> GDP + Diphosphate (R00336, EC 3.1.7.2). Catalysed by GTP diphosphokinase / guanosine-3',5'-bis(diphosphate) 3'-diphosphatase: MOO45_04775.
- GDP <=> GTP. GTP + Pyruvate <=> GDP + Phosphoenolpyruvate (R00430, EC 2.7.1.40). Catalysed by pyruvate kinase: pyk.
- Guanine <=> GMP. GMP + Diphosphate <=> Guanine + 5-Phospho-alpha-D-ribose 1-diphosphate (R01229, EC 2.4.2.22, 2.4.2.8). Catalysed by hypoxanthine phosphoribosyltransferase: hpt (MOO45_01195); xanthine phosphoribosyltransferase: MOO45_06425.
- Xanthine <=> Xanthosine 5'-phosphate. Xanthosine 5'-phosphate + Diphosphate <=> Xanthine + 5-Phospho-alpha-D-ribose 1-diphosphate (R02142, EC 2.4.2.22, 2.4.2.8). Catalysed by hypoxanthine phosphoribosyltransferase: hpt; xanthine phosphoribosyltransferase: MOO45_06425.
- dGTP <=> dGMP. dGTP + H2O <=> dGMP + Diphosphate (R01855, EC 3.6.1.-). Catalysed by XTP/dITP diphosphohydrolase: MOO45_01935.
- Dihydrofolate <=> Folate. Dihydrofolate + NAD+ <=> Folate + NADH + H+ (R02235, EC 1.5.1.3). Catalysed by dihydrofolate reductase: MOO45_03835.
- Folate <=> Tetrahydrofolate. Tetrahydrofolate + 2 NAD+ <=> Folate + 2 NADH + 2 H+ (R00937, EC 1.5.1.3). Catalysed by dihydrofolate reductase: MOO45_03835.
- Tetrahydrofolate <=> 10-Formyltetrahydrofolate. L-Methionyl-tRNA + 10-Formyltetrahydrofolate <=> Tetrahydrofolate + N-Formylmethionyl-tRNA (R03940, EC 2.1.2.9). Catalysed by methionyl-tRNA formyltransferase: fmt (MOO45_05215).
- Folate <=> Tetrahydrofolate. Tetrahydrofolate + 2 NADP+ <=> Folate + 2 NADPH + 2 H+ (R00940, EC 1.5.1.3). Catalysed by dihydrofolate reductase: MOO45_03835.
- Dihydrofolate <=> Folate. Dihydrofolate + NADP+ <=> Folate + NADPH + H+ (R02236, EC 1.5.1.3). Catalysed by dihydrofolate reductase: MOO45_03835.
- AMP <=> Adenine. AMP + Diphosphate <=> Adenine + 5-Phospho-alpha-D-ribose 1-diphosphate (R00190, EC 2.4.2.7). Catalysed by adenine phosphoribosyltransferase: MOO45_04950.
- dATP <=> dADP. dATP + Pyruvate <=> dADP + Phosphoenolpyruvate (R01138, EC 2.7.1.40). Catalysed by pyruvate kinase: pyk.
- dADP <=> dAMP. ATP + dAMP <=> ADP + dADP (R01547, EC 2.7.4.3). Catalysed by adenylate kinase: MOO45_01420.
- 1-(5'-Phosphoribosyl)-5-amino-4-imidazolecarboxamide <=> 5-Amino-4-imidazolecarboxyamide. 1-(5'-Phosphoribosyl)-5-amino-4-imidazolecarboxamide + Diphosphate <=> 5-Amino-4-imidazolecarboxyamide + 5-Phospho-alpha-D-ribose 1-diphosphate (R04378, EC 2.4.2.7). Catalysed by adenine phosphoribosyltransferase: MOO45_04950.
- IMP <=> Hypoxanthine. IMP + Diphosphate <=> Hypoxanthine + 5-Phospho-alpha-D-ribose 1-diphosphate (R01132, EC 2.4.2.8). Catalysed by hypoxanthine phosphoribosyltransferase: hpt.
- IMP <=> GMP. IMP + Ammonia + NADP+ <=> GMP + NADPH + H+ (R01134, EC 1.7.1.7). Catalysed by GMP reductase: MOO45_05855.
- Dimethylallyl diphosphate <=> tRNA containing 6-isopentenyladenosine. Dimethylallyl diphosphate + tRNA adenine <=> Diphosphate + tRNA containing 6-isopentenyladenosine (R01122, EC 2.5.1.75). Catalysed by tRNA dimethylallyltransferase: miaA (MOO45_02645).
- D-Fructose <=> D-Fructose 6-phosphate. ATP + D-Fructose <=> ADP + D-Fructose 6-phosphate (R00760, EC 2.7.1.4). Catalysed by fructokinase: MOO45_07850.
- D-Fructose 1-phosphate <=> Glycerone phosphate. D-Fructose 1-phosphate <=> Glycerone phosphate + D-Glyceraldehyde (R02568, EC 4.1.2.13). Catalysed by fructose-bisphosphate aldolase, class II: MOO45_07475.
- D-Fructose 1-phosphate <=> D-Fructose 1,6-bisphosphate. ATP + D-Fructose 1-phosphate <=> ADP + D-Fructose 1,6-bisphosphate (R13203, EC 2.7.1.56). Catalysed by 1-phosphofructokinase: pfkB (MOO45_03700).
- D-Mannose <=> D-Mannose 6-phosphate. Protein N(pi)-phospho-L-histidine + D-Mannose <=> Protein histidine + D-Mannose 6-phosphate (R02630, EC 2.7.1.191). Catalysed by mannose PTS system EIIAB component: MOO45_01750.
- D-Fructose <=> D-Fructose 1-phosphate. Protein N(pi)-phospho-L-histidine + D-Fructose <=> Protein histidine + D-Fructose 1-phosphate (R03232, EC 2.7.1.202). Catalysed by fructose PTS system EIIBC or EIIC component: MOO45_03695.
- beta-D-Glucose <=> beta-D-Glucose 6-phosphate. ATP + beta-D-Glucose <=> ADP + beta-D-Glucose 6-phosphate (R01600, EC 2.7.1.2). Catalysed by glucokinase: MOO45_02630.
- alpha-D-Glucose 6-phosphate <=> alpha-D-Glucose. Protein N(pi)-phospho-L-histidine + D-Glucose <=> Protein histidine + alpha-D-Glucose 6-phosphate (R02738, EC 2.7.1.199). Catalysed by maltose/glucose PTS system EIICB component: malX (MOO45_07230).
- Cytidine <=> Uridine. Cytidine + H2O <=> Uridine + Ammonia (R01878, EC 3.5.4.5). Catalysed by cytidine deaminase: MOO45_04710.
- Cytidine <=> Cytosine. Cytidine + Orthophosphate <=> Cytosine + alpha-D-Ribose 1-phosphate (R02296, EC 2.4.2.2). Catalysed by pyrimidine-nucleoside phosphorylase: MOO45_06070.
- CMP <=> Cytidine. ATP + Cytidine <=> ADP + CMP (R00513, EC 2.7.1.48). Catalysed by uridine kinase: udk (MOO45_02595).
- CMP <=> Cytidine. UTP + Cytidine <=> UDP + CMP (R00516). Catalysed by uridine kinase: udk.
- CMP <=> Cytidine. GTP + Cytidine <=> GDP + CMP (R00517, EC 2.7.1.48). Catalysed by uridine kinase: udk.
- CMP <=> Cytidine. dATP + Cytidine <=> dADP + CMP (R01548). Catalysed by uridine kinase: udk.
- CMP <=> Cytidine. dGTP + Cytidine <=> dGDP + CMP (R02091). Catalysed by uridine kinase: udk.
- CMP <=> Cytidine. dCTP + Cytidine <=> dCDP + CMP (R02371). Catalysed by uridine kinase: udk.
- CMP <=> Cytidine. dUTP + Cytidine <=> dUDP + CMP (R02372). Catalysed by uridine kinase: udk.
- CDP <=> CMP. ATP + CMP <=> ADP + CDP (R00512, EC 2.7.4.25). Catalysed by CMP/dCMP kinase: cmk (MOO45_03795).
- dUDP <=> dUMP. ATP + dUMP <=> ADP + dUDP (R02098, EC 2.7.4.9). Catalysed by dTMP kinase: tmk.
- L-Serine <=> 5,10-Methylenetetrahydromethanopterin. L-Serine + 5,6,7,8-Tetrahydromethanopterin <=> 5,10-Methylenetetrahydromethanopterin + Glycine + H2O (R09099, EC 2.1.2.1). Catalysed by glycine hydroxymethyltransferase: MOO45_02450.
- alpha-D-Ribose 1-phosphate <=> D-Ribose 5-phosphate (R01057, EC 5.4.2.2, 5.4.2.7). Catalysed by phosphoglucomutase: MOO45_05630; phosphopentomutase: MOO45_06080.
- UMP <=> Uracil. UMP + Diphosphate <=> Uracil + 5-Phospho-alpha-D-ribose 1-diphosphate (R00966, EC 2.4.2.9). Catalysed by uracil phosphoribosyltransferase: upp (MOO45_03220); pyrimidine operon attenuation protein / uracil phosphoribosyltransferase: pyrR (MOO45_04395).
- UMP <=> Uridine. UTP + Uridine <=> UDP + UMP (R00967). Catalysed by uridine kinase: udk.
- UMP <=> Uridine. GTP + Uridine <=> GDP + UMP (R00968, EC 2.7.1.48). Catalysed by uridine kinase: udk.
- UMP <=> Uridine. ITP + Uridine <=> IDP + UMP (R00970). Catalysed by uridine kinase: udk.
- UMP <=> Uridine. dGTP + Uridine <=> dGDP + UMP (R01880). Catalysed by uridine kinase: udk.
- UMP <=> Uridine. dTTP + Uridine <=> dTDP + UMP (R02097). Catalysed by uridine kinase: udk.
- UMP <=> Uridine. dCTP + Uridine <=> dCDP + UMP (R02327). Catalysed by uridine kinase: udk.
- UMP <=> Uridine. dUTP + Uridine <=> dUDP + UMP (R02332). Catalysed by uridine kinase: udk.
- Thiamin diphosphate <=> Thiamin monophosphate. Thiamin diphosphate + H2O <=> Thiamin monophosphate + Orthophosphate (R00615, EC 3.6.1.-). Catalysed by ribosome biogenesis GTPase / thiamine phosphate phosphatase: rsgA.

This pathway is Metabolic pathways - Bombilactobacillus folatiphilus.
KEGG pathway bfp01100
